De Novo Triacylglycerol Biosynthesis TG(i-21:0/i-17:0/15:0) (SMP0041379, PW042283)

Organism: Homo sapiens
Category: Metabolic

Summary:
A triglyceride (TG, triacylglycerol, TAG, or triacylglyceride) is an ester derived from glycerol and three fatty acids. Triglycerides are the main constituents of body fat in humans and other animals, as well as vegetable fat. They are also present in the blood to enable the bidirectional transference of adipose fat and blood glucose from the liver, and are a major component of human skin oils. (Wikipedia) De novo biosynthesis of triglycerides is also known as the phosphatidic acid pathway, and it is mainly associated with the liver and adipose tissue. All membrane-localized enzymes are coloured dark green in the image. First, dihydroxyacetone phosphate (or glycerone phosphate) from glycolysis is used by the cytosolic enzyme glycerol-3-phosphate dehydrogenase [NAD(+)] to synthesize sn-glycerol 3-phosphate. Second, the mitochondrial outer membrane enzyme glycerol-3-phosphate acyltransferase esterifies an acyl-group to the sn-1 position of sn-glycerol 3-phosphate to form 1-acyl-sn-glycerol 3-phosphate (lysophosphatidic acid or LPA). The next three steps are localized to the endoplasmic reticulum membrane. The enzyme 1-acyl-sn-glycerol-3-phosphate acyltransferase converts LPA into phosphatidic acid (1,2-diacyl-sn-glycerol 3-phosphate) by esterifying an acyl-group to the sn-2 position of the glycerol backbone. Next, magnesium-dependent phosphatidate phosphatase catalyzes the conversion of phosphatidic acid into diacylglycerol. Last, the enzyme diacylglycerol O-acyltransferase synthesizes triacylglycerol from diacylglycerol and a fatty acyl-CoA.

Proteins:
Glycerol-3-phosphate acyltransferase 1, mitochondrial (GPAM, Q9HCL2); Glycerol-3-phosphate dehydrogenase [NAD(+)], cytoplasmic (GPD1, P21695); 1-acyl-sn-glycerol-3-phosphate acyltransferase alpha (AGPAT1, Q99943); Diacylglycerol O-acyltransferase 1 (DGAT1, O75907); Phosphatidate phosphatase LPIN1 (LPIN1, Q14693)

Metabolites:
Coenzyme A; DG(i-21:0/i-17:0/0:0); Dihydroxyacetone phosphate; Glycerol 3-phosphate; Hydrogen Ion; Isoheneicosanoyl-CoA; Isoheptadecanoyl-CoA; LPA(i-21:0/0:0); NAD; NADH; PA(i-21:0/i-17:0); Pentadecanoyl-CoA; Phosphate; TG(i-21:0/i-17:0/15:0); Water

Reactions:
1. NADH + Dihydroxyacetone phosphate + Hydrogen Ion => NAD + Glycerol 3-phosphate; enzyme: Glycerol-3-phosphate dehydrogenase [NAD(+)], cytoplasmic (GPD1)
2. Isoheneicosanoyl-CoA + Glycerol 3-phosphate => Coenzyme A + LPA(i-21:0/0:0); enzyme: Glycerol-3-phosphate acyltransferase 1, mitochondrial (GPAM)
3. LPA(i-21:0/0:0) + Isoheptadecanoyl-CoA => Coenzyme A + PA(i-21:0/i-17:0); enzyme: 1-acyl-sn-glycerol-3-phosphate acyltransferase alpha (AGPAT1)
4. Water + PA(i-21:0/i-17:0) => DG(i-21:0/i-17:0/0:0) + Phosphate; enzyme: Phosphatidate phosphatase LPIN1 (LPIN1)
5. DG(i-21:0/i-17:0/0:0) + Pentadecanoyl-CoA => Coenzyme A + TG(i-21:0/i-17:0/15:0); enzyme: Diacylglycerol O-acyltransferase 1 (DGAT1)

Linked pathways:
Glycolysis via Dihydroxyacetone phosphate

References:
PMID 18238778, PMID 21873652, PMID 16214399, PMID 8944226, PMID 24549054, PMID 7772607, PMID 14702039, PMID 17974005